One subsystem of . (ModelSEED/MicrobiomeNotebooks), a genome-scale metabolic model of Alistipes putredinis DSM 17216: 5 reactions and 4 genes.
The model file names no subsystems; reactions are grouped by the subsystem or pathway that their identifiers have in BiGG, VMH, KEGG or MetaCyc, so a group may be only a fragment of its pathway.

1. L-Isoleucine:2-oxoglutarate aminotransferase, EC 2.6.1.42
   2-Oxoglutarate + L-Isoleucine ⇌ L-Glutamate + 3MOP  (cytosol)
   Genes: MDNHKG_11530

2. L-Valine:2-oxoglutarate aminotransferase, EC 2.6.1.42, 2.6.1.6
   2-Oxoglutarate + L-Valine ⇌ L-Glutamate + 3-Methyl-2-oxobutanoate  (cytosol)
   Genes: MDNHKG_11530

3. L-Leucine:2-oxoglutarate aminotransferase, EC 2.6.1.42, 2.6.1.6, 2.6.1.67
   2-Oxoglutarate + L-Leucine ⇌ L-Glutamate + 4MOP  (cytosol)
   Genes: MDNHKG_11530

4. (R)-Methylmalonyl-CoA CoA-carbonylmutase, EC 5.4.99.2
   Succinyl-CoA → L-methylmalonyl-CoA  (cytosol)
   Genes: MDNHKG_03190 and MDNHKG_03195 and MDNHKG_03190

5. Methylmalonyl-CoA epimerase, EC 5.1.99.1
   L-methylmalonyl-CoA ⇌ D-methylmalonyl-CoA  (cytosol)
   Genes: MDNHKG_08110

Subsystem: Valine, leucine and isoleucine degradation